Amino acids and related molecules in an organism or community that the file does not name
Subsystem of SRR9275038.asm1 (Gibbons-Lab/2021_microbiome_course_data), a genome-scale metabolic model of an organism or community that the file does not name. It holds 13 reactions and 9 genes.
The model file names no subsystems; reactions are grouped by the subsystem or pathway that their identifiers have in BiGG, VMH, KEGG or MetaCyc, so a group may be only a fragment of its pathway.

1. Acetylornithine deacetylase (ACODA_1), EC 3.5.1.14, 3.5.1.16
   N2-Acetyl-L-ornithine + H2O -> Acetate + L Ornithine  (cytosol)
   Genes: k141_29_18

2. Ornithine carbamoyltransferase (OCBT_1), EC 2.1.3.3
   Carbamoyl phosphate + L Ornithine <-> L-Citrulline + H+ + Phosphate  (cytosol)
   Genes: k141_57_146

3. Ornithine transacetylase (ORNTAC_1), EC 2.3.1.35
   N2-Acetyl-L-ornithine + L-Glutamate <-> N-Acetyl-L-glutamate + L Ornithine  (cytosol)
   Genes: k141_57_149

4. Dihydroxy acid dehydratase  2 3 dihydroxy 3 methylpentanoate (DHAD3)
   (R)-2,3-Dihydroxy-3-methylpentanoate -> R 2 Oxo 3 methylpentanoate + H2O  (cytosol)
   Genes: k141_34_11

5. Isoleucine dehydrogenase (ILEDHr), EC 1.4.1.20, 1.4.1.9
   H2O + L-Isoleucine + NAD+ <-> R 2 Oxo 3 methylpentanoate + H+ + NADH + Ammonium  (cytosol)

6. Imidazole glycerol 3 phosphate synthase (IG3PS_1), EC 2.4.2.-, 4.1.3.-
   L-Glutamine + 5-[(5-phospho-1-deoxyribulos-1-ylamino)methylideneamino]-1-(5-phosphoribosyl)imidazole-4-carboxamide -> 5-Amino-1-(5-Phospho-D-ribosyl)imidazole-4-carboxamide + D-erythro-1-(Imidazol-4-yl)glycerol 3-phosphate + L-Glutamate + H+  (cytosol)
   Genes: k141_35_35 or (k141_35_35 and k141_43_79)

7. Imidazoleglycerol phosphate dehydratase (IGPDH_1), EC 4.2.1.19
   D-erythro-1-(Imidazol-4-yl)glycerol 3-phosphate -> H2O + 3-(Imidazol-4-yl)-2-oxopropyl phosphate  (cytosol)
   Genes: k141_43_77

8. L methionine R oxide reductase  trdrd (METSR_R1)
   L methionine R oxide + Reduced thioredoxin -> H2O + L-Methionine + Oxidized thioredoxin  (cytosol)

9. L methionine S oxide reductase  trdrd (METSR_S1), EC 1.8.4.13, 1.8.4.14
   L Methionine S oxide + Reduced thioredoxin -> H2O + L-Methionine + Oxidized thioredoxin  (cytosol)

10. Phosphoribosyl AMP cyclohydrolase (PRAMPC_1), EC 3.5.4.19
   H2O + 1-(5-Phosphoribosyl)-AMP -> 1-(5-Phosphoribosyl)-5-[(5-phosphoribosylamino)methylideneamino]imidazole-4-carboxamide  (cytosol)
   Genes: k141_35_34

11. Sulfinoalanine decarboxylase (SALADC2), EC 4.1.1.15, 4.1.1.29
   L-Cysteate + H+ -> CO2 + Taurine  (cytosol)

12. O succinylhomoserine lyase  methanethiol (SHSL3), EC 4.2.99.9
   Methanethiol + O-Succinyl-L-homoserine -> H+ + L-Methionine + Succinate  (cytosol)
   Genes: k141_61_250

13. Tryptophanase  L cysteine (TRPAS1), EC 4.4.1.1, 4.4.1.28, 4.4.1.8
   L-Cysteine + H2O -> Hydrogen sulfide + Ammonium + Pyruvate  (cytosol)
   Genes: k141_61_250